AGORA2 Escherichia coli O104 H4 str H112180280: Purine synthesis
Organism: Escherichia coli O104 H4 str H112180280
13 reactions and 13 genes.

1. adenylsuccinate lyase, EC 4.3.2.2
   N6-(1,2-Dicarboxyethyl)-AMP ⇌ AMP + Fumarate  (cytosol)
   Genes: (GQU_RS0208435 or WP_000423729.1) or (WP_000423729.1 or GQU_RS0208435)

2. adenylosuccinate lyase, EC 4.3.2.2
   (S)-2-[5-Amino-1-(5-phospho-D-ribosyl)imidazole-4-carboxamido]succinate ⇌ 5-Amino-1-(5-Phospho-D-ribosyl)imidazole-4-carboxamide + Fumarate  (cytosol)
   Genes: (WP_000423729.1 or GQU_RS0208435) or (GQU_RS0208435 or WP_000423729.1)

3. Phosphoribosylaminoimidazolecarboxamide Formyltransferase, EC 2.1.2.3
   10-Formyltetrahydrofolate + 5-Amino-1-(5-Phospho-D-ribosyl)imidazole-4-carboxamide ⇌ 5-Formamido-1-(5-phospho-D-ribosyl)imidazole-4-carboxamide + 5,6,7,8-Tetrahydrofolate  (cytosol)
   Genes: 1042804.3.5118_12.peg

4. IMP Cyclohydrolase, EC 2.1.2.3, 3.5.4.10
   H2O + IMP ⇌ 5-Formamido-1-(5-phospho-D-ribosyl)imidazole-4-carboxamide  (cytosol)
   Genes: 1042804.3.5118_12.peg

5. Glutamine Phosphoribosyldiphosphate Amidotransferase, EC 2.4.2.14
   L-glutamine + H2O + 5-Phospho-alpha-D-ribose 1-diphosphate → L-glutamate + Diphosphate + 5-Phospho-beta-D-ribosylamine  (cytosol)
   Genes: 1042804.3.2179.peg

6. phosphoribosylglycinamide synthetase, EC 6.3.4.13
   ATP + Glycine + 5-Phospho-beta-D-ribosylamine → ADP + N1-(5-Phospho-D-ribosyl)glycinamide + H+ + phosphate  (cytosol)
   Genes: 1042804.3.5119.peg

7. phosphoribosylglycinamide formyltransferase, irreversible, EC 2.1.2.2
   10-Formyltetrahydrofolate + N1-(5-Phospho-D-ribosyl)glycinamide → N2-Formyl-N1-(5-phospho-D-ribosyl)glycinamide + H+ + 5,6,7,8-Tetrahydrofolate  (cytosol)
   Genes: 1042804.3.1632_4.peg or 1042804.3.2385_3.peg

8. Phosphoribosylformylglycinamidine Synthase, EC 6.3.5.3
   ATP + N2-Formyl-N1-(5-phospho-D-ribosyl)glycinamide + L-glutamine + H2O → ADP + 2-(Formamido)-N1-(5-phospho-D-ribosyl)acetamidine + L-glutamate + H+ + phosphate  (cytosol)
   Genes: 1042804.3.2444_5_6.peg or 1042804.3.2444_5_6.peg

9. phosphoribosylaminoimidazole synthase, EC 6.3.3.1
   ATP + 2-(Formamido)-N1-(5-phospho-D-ribosyl)acetamidine → ADP + 5-amino-1-(5-phospho-D-ribosyl)imidazole + 2 H+ + phosphate  (cytosol)
   Genes: 1042804.3.2384_8.peg

10. Phosphoribosylaminoimidazole carboxylase, EC 4.1.1.21
   5-amino-1-(5-phospho-D-ribosyl)imidazole + ATP + Bicarbonate → 5-amino-1-(5-phospho-D-ribosyl)imidazole-4-carboxylate + ADP + H+ + phosphate  (cytosol)
   Genes: 1042804.3.3633_9.peg

11. phosphoribosylaminoimidazolesuccinocarboxamide synthase, EC 6.3.2.6
   5-amino-1-(5-phospho-D-ribosyl)imidazole-4-carboxylate + L-aspartate + ATP → (S)-2-[5-Amino-1-(5-phospho-D-ribosyl)imidazole-4-carboxamido]succinate + ADP + H+ + phosphate  (cytosol)
   Genes: 1042804.3.2359_10.peg

12. GAR transformylase-T, EC 2.1.2.-
   ATP + Formate + N1-(5-Phospho-D-ribosyl)glycinamide → ADP + N2-Formyl-N1-(5-phospho-D-ribosyl)glycinamide + H+ + phosphate  (cytosol)
   Genes: GQU_RS0212640

13. Insosine Kinase, EC 2.7.1.73
   ATP + Inosine → ADP + H+ + IMP  (cytosol)
   Genes: GQU_RS0204040